One subsystem of AGORA 1.03 Listeria monocytogenes SLCC 7179, a genome-scale metabolic model of Listeria monocytogenes SLCC 7179: 4 reactions and 6 genes.

reaction | equation | compartment | EC | gene rule | PMID
Dimethylallyltranstransferase | Dimethylallyl diphosphate + Isopentenyl diphosphate → Geranyl diphosphate + Diphosphate | cytosol | 2.5.1.1 | 879090.7.peg.1337 | -
Geranyltranstransferase | Geranyl diphosphate + Isopentenyl diphosphate → Farnesyl diphosphate + Diphosphate | cytosol | 2.5.1.10 | 879090.7.peg.1337 | -
Farnesyltranstransferase | Farnesyl diphosphate + Isopentenyl diphosphate → 2-trans,6-trans,10-trans-geranylgeranyl diphosphate(3-) + Diphosphate | cytosol | 2.5.1.29 | (879090.7.peg.2624 or 879090.7.peg.1908) or (879090.7.peg.1906 or 879090.7.peg.2625) | -
Farnesyltranstransferase (Trans, Trans, Cis-Geranylgeranyl Diphosphate-Generating) | Farnesyl diphosphate + Isopentenyl diphosphate → Diphosphate + trans,trans,cis-Geranylgeranyl diphosphate | cytosol | 2.5.1.- | 879090.7.peg.1289 | -

Genes: 879090.7.peg.1337, 879090.7.peg.2624, 879090.7.peg.1908, 879090.7.peg.1906, 879090.7.peg.2625, 879090.7.peg.1289

Subsystem: Cholesterol metabolism